Glutathione metabolism in Pseudomonas aeruginosa AH16
Subsystem of AGORA2 Pseudomonas aeruginosa AH16, a genome-scale metabolic model of Pseudomonas aeruginosa AH16, version 2.01. It holds 12 reactions and 30 genes.
Reactions are grouped by the subsystem they have in other AGORA2 strains.

- L-cysteinylglycine + Water => L-cysteine + Glycine in the cytoplasm. Alanyl Aminopeptidase (Cys-Gly) (EC 3.4.11.1, 3.4.11.2, 3.4.11.23, 3.4.13.-, 3.4.13.18), encoded by B223_RS0114990 or WP_003090688.1 or B223_RS0113550 or B223_RS0119600 or B223_RS0107125 or B223_RS0112905 or WP_003095918.1.
- ATP + L-cysteine + L-glutamate => ADP + gamma-L-Glutamyl-L-cysteine + proton + hydrogenphosphate in the cytoplasm. Gamma-Glutamylcysteine Synthetase (EC 6.3.2.2), encoded by B223_RS0101525 or WP_003109990.1.
- ATP + gamma-L-Glutamyl-L-cysteine + Glycine => ADP + Reduced glutathione + proton + hydrogenphosphate in the cytoplasm. Glutathione Synthetase (EC 6.3.2.3), encoded by B223_RS0103615 or WP_003100943.1.
- 15(S)-HPETE(1-) + 2 Reduced glutathione <=> Oxidized glutathione + Water + (15S)-15-Hydroxy-5,8,11-cis-13-trans-eicosatetraenoate in the cytoplasm. Glutathione: 15-HPETE oxidoreductase, encoded by WP_003082631.1 or WP_003090910.1 or B223_RS0107315 or WP_003109429.1.
- 2 Reduced glutathione + Nicotinamide adenine dinucleotide phosphate <=> Oxidized glutathione + proton + Nicotinamide adenine dinucleotide phosphate - reduced in the cytoplasm. glutathione disulfide reductase (EC 1.8.1.7), encoded by B223_RS0127815 or WP_003100366.1.
- 2 Reduced glutathione + Hydrogen peroxide => Oxidized glutathione + 2 Water in the cytoplasm. Glutathione Peroxidase (EC 1.11.1.9), encoded by B223_RS0107315 or WP_003109429.1 or WP_003082631.1 or WP_003090910.1 or WP_003090910.1 or WP_003082631.1 or WP_003109429.1 or B223_RS0107315.
- (gamma-Glutamylcysteine)n-glycine + Reduced glutathione <=> [Glu(-Cys)]n+1-Gly + Glycine in the cytoplasm. Glutathione:poly(4-glutamyl-cysteinyl)glycine 4-glutamylcysteinyltransferase, encoded by WP_003102206.1.
- 5-oxoprolinate + ATP + 2 Water => ADP + L-glutamate + proton + hydrogenphosphate in the cytoplasm. 5-Oxoproline Amidohydrolase (ATP-Hydrolysing) (Ir) (EC 3.5.2.9), encoded by WP_003082966.1 or WP_003104498.1.
- L-3-Cyanoalanine + L-glutamate + proton <=> gamma-Glutamyl-beta-cyanoalanine + Water in the cytoplasm. (5-Glutamyl)-peptide:amino-acid 5-glutamyltransferase (EC 2.3.2.2), encoded by B223_RS0109225 or WP_016852364.1 or WP_003086881.1 or B223_RS0121085 or B223_RS0112080.
- L-3-Cyanoalanine + L-glutamate + 2 proton => gamma-Glutamyl-3-aminopropiononitrile + Carbon dioxide + Water in the cytoplasm. (5-Glutamyl)-peptide:amino-acid 5-glutamyltransferase (EC 2.3.2.2), encoded by B223_RS0121085 or B223_RS0112080 or WP_016852364.1 or WP_003086881.1 or B223_RS0109225.
- L-cysteinylglycine + L-glutamate => Reduced glutathione + Water in the cytoplasm. Gamma-glutamyltransferase (EC 2.3.2.2), encoded by WP_016852364.1 or WP_003086881.1 or B223_RS0121085 or B223_RS0112080 or B223_RS0109225.
- N1,N8-Bis(glutathionyl)spermidine + Hydroperoxide <=> Water + ROH + Trypanothione disulfide in the cytoplasm. trypanothione:hydroperoxide oxidoreductase, encoded by WP_003083605.1 or WP_016852169.1 or WP_003082478.1 or B223_RS0128240 or WP_003086262.1.

Genes: B223_RS0109225, WP_016852364.1, WP_003086881.1, B223_RS0121085, B223_RS0112080, B223_RS0114990, WP_003090688.1, B223_RS0113550, B223_RS0119600, B223_RS0107125, B223_RS0112905, WP_003095918.1, B223_RS0101525, WP_003109990.1, WP_003082631.1, WP_003090910.1, B223_RS0107315, WP_003109429.1, B223_RS0127815, WP_003100366.1, B223_RS0103615, WP_003100943.1, WP_003082966.1, WP_003104498.1, WP_003102206.1, WP_003083605.1, WP_016852169.1, WP_003082478.1, B223_RS0128240, WP_003086262.1